A KEGG organism pathway
Organism: Salmonella enterica subsp. enterica serovar Typhimurium U288 (Prokaryotes > Bacteria > Enterobacteria > Salmonella)
Genes are placed on KEGG's reference pathway by orthology. The organism may not use every step.
Only part of this genome's gene assignments is listed here.

Reactions
* L-Glutamate => L-Glutamyl 5-phosphate. ATP + L-Glutamate <=> ADP + L-Glutamyl 5-phosphate (R00239, EC 2.7.2.11). Catalysed by glutamate 5-kinase: STU288_13110.
* L-Glutamyl 5-phosphate => L-Glutamate 5-semialdehyde. L-Glutamate 5-semialdehyde + Orthophosphate + NADP+ <=> L-Glutamyl 5-phosphate + NADPH + H+ (R03313, EC 1.2.1.41). Catalysed by glutamate-5-semialdehyde dehydrogenase: proA (STU288_13105).

The pathway described above: Carbapenem biosynthesis - Salmonella enterica subsp. enterica serovar Typhimurium U288
KEGG pathway setu00332
Class: Metabolism > Biosynthesis of other secondary metabolites
